Galactose metabolism - Bordetella pertussis Tohama I
KEGG pathway bpe00052
Organism: Bordetella pertussis Tohama I (Prokaryotes > Bacteria > Betaproteobacteria > Bordetella)
The steps and any description are KEGG's general ones. This genome's genes are matched to them by orthology.
Class: Metabolism > Carbohydrate metabolism

Reactions:
- D-Glucose 1-phosphate <=> UDP-glucose. UTP + D-Glucose 1-phosphate <=> Diphosphate + UDP-glucose (R00289, EC 2.7.7.9). Catalysed by UTP--glucose-1-phosphate uridylyltransferase: BP3403.
- D-Glucose 1-phosphate <=> alpha-D-Glucose 6-phosphate (R00959, EC 5.4.2.2). Catalysed by phosphomannomutase / phosphoglucomutase: pgm (BP3141).
